Porphyrin and chlorophyll metabolism in an organism or community that the file does not name
Subsystem of Bacteroides vulgatus ERR1022358 (petemeng/metagenomics-best-practices), a genome-scale metabolic model of an organism or community that the file does not name. It holds 4 reactions and 4 genes.
The model file names no subsystems; reactions are grouped by the subsystem or pathway that their identifiers have in BiGG, VMH, KEGG or MetaCyc, so a group may be only a fragment of its pathway.

1. precorrin-3B C17-methyltransferase, EC 2.1.1.131
   S-Adenosyl-L-methionine + Precorrin 3B -> S-Adenosyl-L-homocysteine + 3 H+ + Precorrin 4  (cytosol)
   Genes: ERR1022358.contigs.RAST.CDS.435
   MetaNetX MNXR4114

2. precorrin-4 C11-methyltransferase, EC 2.1.1.133
   S-Adenosyl-L-methionine + Precorrin 4 -> S-Adenosyl-L-homocysteine + H+ + Precorrin 5  (cytosol)
   Genes: ERR1022358.contigs.RAST.CDS.433
   MetaNetX MNXR4113

3. precorrin-2 C20-methyltransferase, EC 2.1.1.130
   S-Adenosyl-L-methionine + dihydrosirohydrochlorin -> S-Adenosyl-L-homocysteine + H+ + Precorrin 3 A  (cytosol)
   Genes: ERR1022358.contigs.RAST.CDS.428
   MetaNetX MNXR4115

4. Ferroxidase, EC 1.16.3.1
   4 Fe2+ + 4 H+ + O2 -> 4 Fe3+ + 2 H2O  (cytosol)
   Genes: ERR2221254.contigs.RAST.CDS.2642
   MetaNetX MNXR2250